Transport, Inner Membrane in Anabaena cylindrica PCC 7122
Subsystem of KBase model GCF_000317695.1, a genome-scale metabolic model of Anabaena cylindrica PCC 7122. It holds 25 reactions and 29 genes.
The model file names no subsystems; reactions are grouped by the subsystem or pathway that their identifiers have in BiGG, VMH, KEGG or MetaCyc, so a group may be only a fragment of its pathway.

1. Cob(1)alamin transport via ABC system, EC 3.6.3.33
   H2O [cytosol] + ATP [cytosol] + Cbl [extracellular space] → ADP [cytosol] + Phosphate [cytosol] + H+ [cytosol] + Cbl [cytosol]
   Genes: ANACY_RS00500 and ANACY_RS20175 and ANACY_RS20190 and ANACY_RS20180

2. ATP phosphohydrolase (glycerol-3-phosphate-importing), EC 3.6.3.20, 7.6.2.j
   H2O [cytosol] + ATP [cytosol] + Glycerol-3-phosphate [extracellular space] → ADP [cytosol] + Phosphate [cytosol] + H+ [cytosol] + Glycerol-3-phosphate [cytosol]
   Genes: ANACY_RS04860

3. Na+/glutamate symport
   L-Glutamate [extracellular space] + Na+ [extracellular space] ⇌ L-Glutamate [cytosol] + Na+ [cytosol]
   Genes: ANACY_RS00470

4. nonpolar-amino-acid-transporting ATPase, EC 3.6.3.22
   H2O [cytosol] + ATP [cytosol] + L-Leucine [extracellular space] → ADP [cytosol] + Phosphate [cytosol] + H+ [cytosol] + L-Leucine [cytosol]
   Genes: ANACY_RS01835 or ANACY_RS19155 or ANACY_RS12110 or ANACY_RS12115 or ANACY_RS23800

5. ethanesulfonate transport via ABC system
   H2O [cytosol] + ATP [cytosol] + ethanesulfonate [extracellular space] → ADP [cytosol] + Phosphate [cytosol] + H+ [cytosol] + ethanesulfonate [cytosol]
   Genes: ANACY_RS06275 and ANACY_RS06245

6. ATP phosphohydrolase (taurine-importing), EC 3.6.3.36, 3.A.1.17.-
   H2O [cytosol] + ATP [cytosol] + Taurine [extracellular space] → ADP [cytosol] + Phosphate [cytosol] + H+ [cytosol] + Taurine [cytosol]
   Genes: (ANACY_RS06275 and ANACY_RS06245) or (ANACY_RS06255 and ANACY_RS06270)

7. spermidine transport via ABC system, EC 3.6.3.31
   H2O [cytosol] + ATP [cytosol] + Spermidine [extracellular space] → ADP [cytosol] + Phosphate [cytosol] + H+ [cytosol] + Spermidine [cytosol]
   Genes: ANACY_RS22510 and ANACY_RS15775 and ANACY_RS07880 and ANACY_RS15770 and ANACY_RS15760

8. putrescine transport via ABC system, EC 3.6.3.31
   H2O [cytosol] + ATP [cytosol] + Putrescine [extracellular space] → ADP [cytosol] + Phosphate [cytosol] + H+ [cytosol] + Putrescine [cytosol]
   Genes: ANACY_RS22510 and ANACY_RS15775 and ANACY_RS07880 and ANACY_RS15770 and ANACY_RS15760

9. L-arabinose transport via ABC system
   H2O [cytosol] + ATP [cytosol] + L-Arabinose [extracellular space] → ADP [cytosol] + Phosphate [cytosol] + H+ [cytosol] + L-Arabinose [cytosol]
   Genes: ANACY_RS09145

10. ATP phosphohydrolase (disaccharide-importing), EC 3.6.3.18
   H2O [cytosol] + ATP [cytosol] + Amylotriose [extracellular space] → ADP [cytosol] + Phosphate [cytosol] + H+ [cytosol] + Amylotriose [cytosol]
   Genes: ANACY_RS09150

11. ATP phosphohydrolase (polar-amino-acid-importing), EC 3.6.3.21
   H2O [cytosol] + ATP [cytosol] + L-Aspartate [extracellular space] → ADP [cytosol] + Phosphate [cytosol] + L-Aspartate [cytosol] + H+ [cytosol]
   Genes: ANACY_RS20045

12. Maltose-ABC transport, EC 3.6.3.18, 3.6.3.19, 3.A.1.1.-
   H2O [cytosol] + ATP [cytosol] + Maltose [extracellular space] → ADP [cytosol] + Phosphate [cytosol] + H+ [cytosol] + Maltose [cytosol]
   Genes: ANACY_RS09145 or ANACY_RS09150

13. ATP phosphohydrolase (polar-amino-acid-importing), EC 3.6.3.21
   H2O [cytosol] + ATP [cytosol] + L-Glutamate [extracellular space] → ADP [cytosol] + Phosphate [cytosol] + L-Glutamate [cytosol] + H+ [cytosol]
   Genes: ANACY_RS20045

14. Isethionate transport via ABC system
   H2O [cytosol] + ATP [cytosol] + Isethionate [extracellular space] → ADP [cytosol] + Phosphate [cytosol] + H+ [cytosol] + Isethionate [cytosol]
   Genes: ANACY_RS06275 and ANACY_RS06245

15. butanesulfonate transport via ABC system
   H2O [cytosol] + ATP [cytosol] + butanesulfonate [extracellular space] → ADP [cytosol] + Phosphate [cytosol] + H+ [cytosol] + butanesulfonate [cytosol]
   Genes: ANACY_RS06275 and ANACY_RS06245

16. Glycine betaine transport via ABC system, EC 3.A.1.12.-
   H2O [cytosol] + ATP [cytosol] + BET [extracellular space] → ADP [cytosol] + Phosphate [cytosol] + H+ [cytosol] + BET [cytosol]
   Genes: ANACY_RS04355 or ANACY_RS04360

17. nonpolar-amino-acid-transporting ATPase, EC 3.6.3.22
   H2O [cytosol] + ATP [cytosol] + L-Proline [extracellular space] → ADP [cytosol] + Phosphate [cytosol] + H+ [cytosol] + L-Proline [cytosol]
   Genes: ANACY_RS04355 or ANACY_RS04360

18. manganese transport in via proton symport, EC 2.A.55.-.-
   Mn2+ [extracellular space] + H+ [extracellular space] → Mn2+ [cytosol] + H+ [cytosol]
   Genes: ANACY_RS28810 and ANACY_RS28505 and ANACY_RS28500

19. sulfoacetate transport via ABC system
   H2O [cytosol] + ATP [cytosol] + Sulfoacetate [extracellular space] → ADP [cytosol] + Phosphate [cytosol] + H+ [cytosol] + Sulfoacetate [cytosol]
   Genes: ANACY_RS06275 and ANACY_RS06245

20. maltohexaose transport via ABC system
   H2O [cytosol] + ATP [cytosol] + Maltohexaose [extracellular space] → ADP [cytosol] + Phosphate [cytosol] + H+ [cytosol] + Maltohexaose [cytosol]
   Genes: ANACY_RS09150

21. nonpolar-amino-acid-transporting ATPase, EC 3.6.3.22
   H2O [cytosol] + ATP [cytosol] + L-Isoleucine [extracellular space] → ADP [cytosol] + Phosphate [cytosol] + H+ [cytosol] + L-Isoleucine [cytosol]
   Genes: ANACY_RS01835 or ANACY_RS19155 or ANACY_RS12110 or ANACY_RS12115 or ANACY_RS23800

22. methanesulfonate transport via ABC system
   H2O [cytosol] + ATP [cytosol] + methanesulfonate [extracellular space] → ADP [cytosol] + Phosphate [cytosol] + H+ [cytosol] + methanesulfonate [cytosol]
   Genes: ANACY_RS06275 and ANACY_RS06245

23. ATP phosphohydrolase (polar-amino-acid-importing), EC 3.6.3.21, 7.4.2.1
   H2O [cytosol] + ATP [cytosol] + L-Glutamine [extracellular space] → ADP [cytosol] + Phosphate [cytosol] + L-Glutamine [cytosol] + H+ [cytosol]
   Genes: ANACY_RS14875

24. nonpolar-amino-acid-transporting ATPase, EC 3.6.3.22
   H2O [cytosol] + ATP [cytosol] + L-Valine [extracellular space] → ADP [cytosol] + Phosphate [cytosol] + H+ [cytosol] + L-Valine [cytosol]
   Genes: ANACY_RS01835 or ANACY_RS19155 or ANACY_RS12110 or ANACY_RS12115 or ANACY_RS23800

25. D-Glucose-ABC transport, EC 7.5.2.-
   H2O [cytosol] + ATP [cytosol] + D-Glucose [extracellular space] → ADP [cytosol] + Phosphate [cytosol] + D-Glucose [cytosol] + H+ [cytosol]
   Genes: ANACY_RS09145

Genes: ANACY_RS00500, ANACY_RS20175, ANACY_RS20190, ANACY_RS20180, ANACY_RS04860, ANACY_RS00470, ANACY_RS01835, ANACY_RS19155, ANACY_RS12110, ANACY_RS12115, ANACY_RS23800, ANACY_RS06275, ANACY_RS06245, ANACY_RS06255, ANACY_RS06270, ANACY_RS22510, ANACY_RS15775, ANACY_RS07880, ANACY_RS15770, ANACY_RS15760, ANACY_RS09145, ANACY_RS09150, ANACY_RS20045, ANACY_RS04355, ANACY_RS04360, ANACY_RS28810, ANACY_RS28505, ANACY_RS28500, ANACY_RS14875